Path2Models BMID000000140217: Glucosinolate biosynthesis
Organism: Janthinobacterium sp. (strain Marseille)
3 reactions and 3 genes.
The model assigns no subsystems; reactions are grouped by the KEGG pathway of their KEGG reaction, so a group may be only a fragment of its pathway. Arrows are two-way because the pipeline did not curate directions.

1. L-Valine:2-oxoglutarate aminotransferase, EC 2.6.1.42, 2.6.1.6
   3-methyl-2-oxobutanoate + L-glutamate ⇌ L-valine zwitterion + 2-oxoglutarate  (intracellular)
   Genes: mma_2848 or mma_1311 or MetaCyc_GJ8U_2893_MONOMER
   KEGG R01214

2. L-Isoleucine:2-oxoglutarate aminotransferase, EC 2.6.1.42, 2.6.1.67
   2-oxoglutarate + L-isoleucine zwitterion ⇌ (S)-3-methyl-2-oxovalerate + L-glutamate  (intracellular)
   Genes: mma_2848 or MetaCyc_GJ8U_2893_MONOMER
   KEGG R02199

3. L-Leucine:2-oxoglutarate aminotransferase, EC 2.6.1.42, 2.6.1.6, 2.6.1.67
   4-methyl-2-oxopentanoate + L-glutamate ⇌ L-leucine zwitterion + 2-oxoglutarate  (intracellular)
   Genes: mma_2848 or MetaCyc_GJ8U_2893_MONOMER
   KEGG R01090